GCF_000154205.1_ASM15420v1_genomic (zimmmermann-kogadeeva-group/GEMsembler): menaquinol-10 biosynthesis
Organism: an organism or community that the file does not name
3 reactions and 1 gene.

reaction | equation | compartment | EC | gene rule | PMID
rxn04674_c0: rxn04674 | S-Adenosyl-L-methionine + Demethylphylloquinone → H+ + S-Adenosyl-homocysteine + Vitamin K1 | cytosol | 2.1.1.163 | NZ_DS362220.1_73585_74319 | -
rxn08130_c0: S-adenosylmethione:2-demthylmenaquinole methyltransferase (menaquinone 8) | S-Adenosyl-L-methionine + 2-Demethylmenaquinol 8 → H+ + S-Adenosyl-homocysteine + Menaquinol 8 | cytosol | 2.1.1.163 | NZ_DS362220.1_73585_74319 | -
rxn25456_c0: RXN-9220 | S-Adenosyl-L-methionine + 2-[(2E,6E,10E,14E,18E)-3,7,11,15,19,23-hexamethyltetracosa-2,6,10,14,18,22-hexaen-1-yl]naphthalene-1,4-diol → H+ + S-Adenosyl-homocysteine + Menaquinol6 | cytosol | 2.1.1.163 | NZ_DS362220.1_73585_74319 | -